Path2Models BMID000000141633: Glycerophospholipid metabolism
Organism: Gloeobacter violaceus (strain PCC 7421)
14 reactions and 15 genes.
The model assigns no subsystems; reactions are grouped by the KEGG pathway of their KEGG reaction, so a group may be only a fragment of its pathway. Arrows are two-way because the pipeline did not curate directions.

1. sn-Glycero-3-phosphoethanolamine glycerophosphohydrolase (MNXR2803_i), EC 3.1.4.2, 3.1.4.46
   H2O + sn-glycero-3-phosphoethanolamine zwitterion <-> H(+) + ethanolamine + sn-glycerol 3-phosphate(2-)  (intracellular)
   Genes: glr4378
   KEGG R01470

2. acyl-CoA:sn-glycerol-3-phosphate 1-O-acyltransferase (MNXR6027_i), EC 2.3.1.15
   CoA + 1-acyl-sn-glycerol 3-phosphate <-> acyl-CoA + sn-glycerol 3-phosphate(2-)  (intracellular)
   Genes: gll0663 or gll0800 or MetaCyc_GH9A_808_MONOMER
   KEGG R00851

3. acyl-CoA:1-acyl-sn-glycerol-3-phosphate 2-O-acyltransferase (MNXR7806_i), EC 2.3.1.51
   a 1,2-diacylglycerol-3-phosphate + CoA <-> 1-acyl-sn-glycerol 3-phosphate + acyl-CoA  (intracellular)
   Genes: gll3009
   KEGG R02241

4. sn-Glycerol-3-phosphate:NAD+ 2-oxidoreductase (MNXR2438_i), EC 1.1.1.261, 1.1.1.8, 1.1.1.94
   H(+) + NADH(2-) + glycerone phosphate <-> sn-glycerol 3-phosphate(2-) + NAD(+)  (intracellular)
   Genes: gvip496
   KEGG R00842

5. sn-Glycerol-3-phosphate:NADP+ 2-oxidoreductase (MNXR2439_i), EC 1.1.1.261, 1.1.1.94
   H(+) + NADPH + glycerone phosphate <-> NADP(+) + sn-glycerol 3-phosphate(2-)  (intracellular)
   Genes: gvip496 or MetaCyc_GH9A_3716_MONOMER
   KEGG R00844

6. sn-Glycero-3-phosphocholine glycerophosphohydrolase (MNXR2802_i), EC 3.1.4.2, 3.1.4.46
   H2O + L-alpha-glycerophosphocholine <-> H(+) + sn-glycerol 3-phosphate(2-) + choline  (intracellular)
   Genes: glr4378
   KEGG R01030

7. CDP-diacylglycerol:sn-glycerol-3-phosphate 3-phosphatidyltransferase (MNXR1099_i), EC 2.7.8.5
   H(+) + CMP + 3-(3-sn-phosphatidyl)-sn-glycerol 1-phosphate <-> a CDP-diacylglycerol + sn-glycerol 3-phosphate(2-)  (intracellular)
   Genes: glr0301 or MetaCyc_GH9A_304_MONOMER
   KEGG R01801

8. CTP:phosphatidate cytidyltransferase (MNXR5890_i), EC 2.7.7.41
   H(+) + diphosphate(3-) + a CDP-diacylglycerol <-> H(+) + a 1,2-diacylglycerol-3-phosphate + CTP(3-)  (intracellular)
   Genes: gll1396 or MetaCyc_GH9A_1410_MONOMER
   KEGG R01799

9. ATP:1,2-diacylglycerol 3-phosphotransferase (MNXR1417_i), EC 2.7.1.107
   H(+) + a 1,2-diacylglycerol-3-phosphate + ADP <-> ATP + 1,2-diacyl-sn-glycerol  (intracellular)
   Genes: gll1242 or MetaCyc_GH9A_1254_MONOMER
   KEGG R02240

10. 1,2-diacyl-sn-glycerol 3-phosphate phosphohydrolase (MNXR4097_i), EC 3.1.3.4, 3.1.3.81
   1,2-diacyl-sn-glycerol + phosphate <-> a 1,2-diacylglycerol-3-phosphate + H2O  (intracellular)
   Genes: gll1242
   KEGG R02239

11. CTP:1,2-diacyl-sn-glycerol 3-phosphotransferase (MNXR61271_i), EC 2.7.1.174
   H(+) + a 1,2-diacylglycerol-3-phosphate + CDP <-> 1,2-diacyl-sn-glycerol + CTP(3-)  (intracellular)
   Genes: gll1242
   KEGG R09944

12. CDP-diacylglycerol:phosphatidylglycerol 3-phosphatidyltransferase (MNXR59314_i), EC 2.7.8.-, 2.7.8.5
   H(+) + CMP + a cardiolipin <-> a CDP-diacylglycerol + sn-glycerol 3-phosphate(2-)  (intracellular)
   Genes: gll4078 or MetaCyc_GH9A_4129_MONOMER
   KEGG R02030

13. R07390 (MNXR56282_i), EC 2.7.8.-
   alditol + a cardiolipin <-> 2 sn-glycerol 3-phosphate(2-)  (intracellular)
   Genes: gll4078 or MetaCyc_GH9A_4129_MONOMER
   KEGG R07390

14. Phosphatidylglycerophosphate phosphohydrolase (MNXR56093_i), EC 3.1.3.27
   H2O + 3-(3-sn-phosphatidyl)-sn-glycerol 1-phosphate <-> sn-glycerol 3-phosphate(2-) + phosphate  (intracellular)
   KEGG R02029

Genes: gll3009, gll0663, gll0800, MetaCyc_GH9A_808_MONOMER, gll1242, MetaCyc_GH9A_1254_MONOMER, glr4378, gvip496, MetaCyc_GH9A_3716_MONOMER, gll1396, MetaCyc_GH9A_1410_MONOMER, glr0301, MetaCyc_GH9A_304_MONOMER, gll4078, MetaCyc_GH9A_4129_MONOMER